One subsystem of Path2Models BMID000000140717, a genome-scale metabolic model of Desulfotalea psychrophila (strain LSv54 / DSM 12343): 44 reactions and 23 genes.
The model assigns no subsystems; reactions are grouped by the KEGG pathway of their KEGG reaction, so a group may be only a fragment of its pathway. Arrows are two-way because the pipeline did not curate directions.

- H(+) + NADH(2-) + (2E)-Octadecenoyl-[acp] <-> Octadecanoyl-[acyl-carrier protein] + NAD(+) in the intracellular. R07765 (EC 1.3.1.93), encoded by DP1027.
- H(+) + NADH(2-) + trans-Hexadec-2-enoyl-[acp] <-> NAD(+) + palmitoyl-[acyl-carrier protein] in the intracellular. Hexadecanoyl-[acyl-carrier protein]:malonyl-CoA C-acyltransferase(decarboxylating, oxoacyl- and enoyl-reducing) (EC 1.3.1.9, 2.3.1.86), encoded by DP1027.
- CO(2) + 3-Oxostearoyl-[acp] + holo-[acyl-carrier protein] <-> carboxyacetyl-[acyl-carrier protein] + palmitoyl-[acyl-carrier protein] in the intracellular. R07762 (EC 2.3.1.179, 2.3.1.199, 2.3.1.41), encoded by DP1859 or DP2403 or DP2788 or DP1840 or DP1849.
- H(+) + trans-Hexadec-2-enoyl-[acp] + NADPH <-> NADP(+) + palmitoyl-[acyl-carrier protein] in the intracellular. Hexadecanoyl-[acyl-carrier protein:malonyl-CoA C-acyltransferase(decarboxylating, oxoacyl- and enoyl-reducing and thioester-hydrolysing) (EC 1.3.1.10, 2.3.1.85), encoded by DP1027.
- H(+) + 3-Oxostearoyl-[acp] + NADPH <-> 3-Hydroxyoctadecanoyl-[acp] + NADP(+) in the intracellular. R07763 (EC 1.1.1.100), encoded by DP1847 or DP2407 or DP2790.
- H2O + (2E)-Octadecenoyl-[acp] <-> 3-Hydroxyoctadecanoyl-[acp] in the intracellular. R07764 (EC 4.2.1.134), encoded by DP2408 or DP2944.
- H(+) + 3-oxopalmitoyl-[acyl-carrier protein] + NADPH <-> (3R)-3-Hydroxypalmitoyl-[acyl-carrier protein] + NADP(+) in the intracellular. (3R)-3-Hydroxypalmitoyl-[acyl-carrier-protein]:NADP+ oxidoreductase (EC 1.1.1.100, 2.3.1.85, 2.3.1.86), encoded by DP1847 or DP2407 or DP2790.
- H2O + trans-Hexadec-2-enoyl-[acp] <-> (3R)-3-Hydroxypalmitoyl-[acyl-carrier protein] in the intracellular. (3R)-3-Hydroxypalmitoyl-[acyl-carrier-protein] hydro-lyase (EC 2.3.1.85, 2.3.1.86, 4.2.1.59, 4.2.1.61), encoded by DP2408 or DP2944.
- H(+) + 3-Oxotetradecanoyl-[acp] + NADPH <-> (3R)-3-Hydroxytetradecanoyl-[acyl-carrier protein] + NADP(+) in the intracellular. (3R)-3-Hydroxytetradecanoyl-[acyl-carrier-protein]:NADP+ oxidoreductase (EC 1.1.1.100, 2.3.1.85, 2.3.1.86), encoded by DP1847 or DP2407 or DP2790.
- H2O + trans-Tetradec-2-enoyl-[acp] <-> (3R)-3-Hydroxytetradecanoyl-[acyl-carrier protein] in the intracellular. (3R)-3-Hydroxypalmitoyl-[acyl-carrier-protein] hydro-lyase (EC 2.3.1.85, 2.3.1.86, 4.2.1.59, 4.2.1.61), encoded by DP2408 or DP2944.
- H(+) + 3-Oxododecanoyl-[acp] + NADPH <-> (R)-3-Hydroxydodecanoyl-[acp] + NADP(+) in the intracellular. (3R)-3-Hydroxydodecanoyl-[acyl-carrier-protein]:NADP+ oxidoreductase (EC 1.1.1.100, 2.3.1.85, 2.3.1.86), encoded by DP1847 or DP2407 or DP2790.
- H2O + trans-Dodec-2-enoyl-[acp] <-> (R)-3-Hydroxydodecanoyl-[acp] in the intracellular. (3R)-3-Hydroxybutanoyl-[acyl-carrier-protein] hydro-lyase (EC 2.3.1.85, 2.3.1.86, 4.2.1.58, 4.2.1.59, 4.2.1.60, 4.2.1.61), encoded by DP2408 or DP2944.
- H(+) + 3-Oxodecanoyl-[acp] + NADPH <-> (3R)-3-Hydroxydecanoyl-[acyl-carrier protein] + NADP(+) in the intracellular. (3R)-3-Hydroxydecanoyl-[acyl-carrier-protein]:NADP+ oxidoreductase (EC 1.1.1.100, 2.3.1.85, 2.3.1.86), encoded by DP1847 or DP2407 or DP2790.
- H2O + trans-Dec-2-enoyl-[acp] <-> (3R)-3-Hydroxydecanoyl-[acyl-carrier protein] in the intracellular. (3R)-3-Hydroxybutanoyl-[acyl-carrier-protein] hydro-lyase (EC 2.3.1.85, 2.3.1.86, 4.2.1.58, 4.2.1.59, 4.2.1.60, 4.2.1.61), encoded by DP2408 or DP2944.
- H(+) + 3-Oxooctanoyl-[acp] + NADPH <-> (3R)-3-Hydroxyoctanoyl-[acyl-carrier protein] + NADP(+) in the intracellular. (3R)-3-Hydroxyoctanoyl-[acyl-carrier-protein]:NADP+ oxidoreductase (EC 1.1.1.100, 2.3.1.85, 2.3.1.86), encoded by DP1847 or DP2407 or DP2790.
- H2O + trans-Oct-2-enoyl-[acp] <-> (3R)-3-Hydroxyoctanoyl-[acyl-carrier protein] in the intracellular. (3R)-3-Hydroxybutanoyl-[acyl-carrier-protein] hydro-lyase (EC 2.3.1.85, 2.3.1.86, 4.2.1.58, 4.2.1.59, 4.2.1.61), encoded by DP2408 or DP2944.
- H(+) + 3-Oxohexanoyl-[acp] + NADPH <-> (R)-3-Hydroxyhexanoyl-[acp] + NADP(+) in the intracellular. (3R)-3-Hydroxyhexanoyl-[acyl-carrier-protein]:NADP+ oxidoreductase (EC 1.1.1.100, 2.3.1.85, 2.3.1.86), encoded by DP1847 or DP2407 or DP2790.
- H2O + trans-Hex-2-enoyl-[acp] <-> (R)-3-Hydroxyhexanoyl-[acp] in the intracellular. (3R)-3-Hydroxybutanoyl-[acyl-carrier-protein] hydro-lyase (EC 2.3.1.85, 2.3.1.86, 4.2.1.58, 4.2.1.59), encoded by DP2408 or DP2944.
- H(+) + acetoacetyl-[acyl-carrier protein] + NADPH <-> NADP(+) + (3R)-3-Hydroxybutanoyl-[acyl-carrier protein] in the intracellular. (3R)-3-Hydroxybutanoyl-[acyl-carrier protein]:NADP+ oxidoreductase (EC 1.1.1.100, 2.3.1.85, 2.3.1.86), encoded by DP1847 or DP2407 or DP2790.
- H2O + But-2-enoyl-[acyl-carrier protein] <-> (3R)-3-Hydroxybutanoyl-[acyl-carrier protein] in the intracellular. (3R)-3-Hydroxybutanoyl-[acyl-carrier-protein] hydro-lyase (EC 4.2.1.58, 4.2.1.59), encoded by DP2408 or DP2944.
- H(+) + trans-Tetradec-2-enoyl-[acp] + NADPH <-> NADP(+) + myristoyl-[acyl-carrier protein] in the intracellular. Tetradecanoyl-[acyl-carrier protein]:malonyl-CoA C-acyltransferase(decarboxylating, oxoacyl- and enoyl-reducing and thioester-hydrolysing) (EC 1.3.1.10, 2.3.1.85), encoded by DP1027.
- CO(2) + 3-oxopalmitoyl-[acyl-carrier protein] + holo-[acyl-carrier protein] <-> carboxyacetyl-[acyl-carrier protein] + myristoyl-[acyl-carrier protein] in the intracellular. Tetradecanoyl-[acyl-carrier protein]:malonyl-[acyl-carrier-protein] C-acyltransferase (decarboxylating) (EC 2.3.1.179, 2.3.1.180, 2.3.1.41, 2.3.1.85, 2.3.1.86), encoded by DP1859 or DP2403 or DP2788 or DP1840 or DP1849.
- acetyl-[acyl-carrier protein] + carboxyacetyl-[acyl-carrier protein] <-> acetoacetyl-[acyl-carrier protein] + CO(2) + holo-[acyl-carrier protein] in the intracellular. Acyl-[acyl-carrier-protein]:malonyl-[acyl-carrier-protein] C-acyltransferase (decarboxylating) (EC 2.3.1.179, 2.3.1.180, 2.3.1.41, 2.3.1.85, 2.3.1.86), encoded by DP0741 or DP1817 or DP2793 or DP1840 or DP1849 or DP1859 or DP2403 or DP2788.
- CoA + acetyl-[acyl-carrier protein] <-> acetyl-CoA(4-) + holo-[acyl-carrier protein] in the intracellular. acetyl-CoA:[acyl-carrier-protein] S-acetyltransferase (EC 2.3.1.179, 2.3.1.180, 2.3.1.38, 2.3.1.41, 2.3.1.85, 2.3.1.86), encoded by DP0741 or DP1817 or DP2793 or MetaCyc_GJW5_561_MONOMER or MetaCyc_GJW5_1241_MONOMER.
- CO(2) + 3-Oxotetradecanoyl-[acp] + holo-[acyl-carrier protein] <-> carboxyacetyl-[acyl-carrier protein] + a dodecanoyl-[acp] in the intracellular. dodecanoyl-[acyl-carrier-protein]:malonyl-[acyl-carrier-protein] C-acyltransferase (decarboxylating) (EC 2.3.1.179, 2.3.1.180, 2.3.1.41, 2.3.1.85, 2.3.1.86), encoded by DP1859 or DP2403 or DP2788 or DP1840 or DP1849.
- H(+) + NADH(2-) + trans-Dodec-2-enoyl-[acp] <-> a dodecanoyl-[acp] + NAD(+) in the intracellular. Dodecanoyl-[acyl-carrier protein]:malonyl-CoA C-acyltransferase(decarboxylating, oxoacyl- and enoyl-reducing) (EC 1.3.1.9, 2.3.1.86), encoded by DP1027.
- H(+) + trans-Dodec-2-enoyl-[acp] + NADPH <-> NADP(+) + a dodecanoyl-[acp] in the intracellular. Dodecanoyl-[acyl-carrier protein]: malonyl-CoA C-acyltransferase(decarboxylating, oxoacyl- and enoyl-reducing and thioester-hydrolysing) (EC 1.3.1.10, 2.3.1.85), encoded by DP1027.
- H2O + a dodecanoyl-[acp] <-> H(+) + laurate + holo-[acyl-carrier protein] in the intracellular. Dodecanoyl-[acyl-carrier-protein] hydrolase (EC 3.1.2.14, 3.1.2.21), no gene assigned.
- CO(2) + 3-Oxododecanoyl-[acp] + holo-[acyl-carrier protein] <-> decanoyl-[acyl-carrier protein] + carboxyacetyl-[acyl-carrier protein] in the intracellular. Decanoyl-[acyl-carrier protein]:malonyl-[acyl-carrier-protein] C-acyltransferase (decarboxylating) (EC 2.3.1.179, 2.3.1.180, 2.3.1.41, 2.3.1.85, 2.3.1.86), encoded by DP1859 or DP2403 or DP2788 or DP1840 or DP1849.
- H(+) + NADH(2-) + trans-Dec-2-enoyl-[acp] <-> decanoyl-[acyl-carrier protein] + NAD(+) in the intracellular. Decanoyl-[acyl-carrier protein]:malonyl-CoA C-acyltransferase(decarboxylating, oxoacyl- and enoyl-reducing) (EC 1.3.1.9, 2.3.1.86), encoded by DP1027.
- H(+) + trans-Dec-2-enoyl-[acp] + NADPH <-> decanoyl-[acyl-carrier protein] + NADP(+) in the intracellular. Decanoyl-[acyl-carrier protein]:malonyl-CoA C-acyltransferase(decarboxylating, oxoacyl- and enoyl-reducing and thioester-hydrolysing) (EC 1.3.1.10, 2.3.1.85), encoded by DP1027.
- H(+) + trans-Oct-2-enoyl-[acp] + NADPH <-> NADP(+) + octanoyl-[acyl-carrier protein] in the intracellular. Octanoyl-[acyl-carrier protein]:malonyl-CoA C-acyltransferase(decarboxylating, oxoacyl- and enoyl-reducing and thioester-hydrolysing) (EC 1.3.1.10, 2.3.1.85), encoded by DP1027.
- H(+) + trans-Hex-2-enoyl-[acp] + NADPH <-> Hexanoyl-[acp] + NADP(+) in the intracellular. Hexanoyl-[acyl-carrier protein]:oxoacyl- and enoyl-reducing and thioester-hydrolysing) (EC 1.3.1.10, 2.3.1.85), encoded by DP1027.
- CO(2) + 3-Oxooctanoyl-[acp] + holo-[acyl-carrier protein] <-> carboxyacetyl-[acyl-carrier protein] + Hexanoyl-[acp] in the intracellular. hexanoyl-[acyl-carrier protein]:malonyl-[acyl-carrier-protein] C-acyltransferase (decarboxylating) (EC 2.3.1.179, 2.3.1.180, 2.3.1.41, 2.3.1.85, 2.3.1.86), encoded by DP1859 or DP2403 or DP2788 or DP1840 or DP1849.
- H(+) + NADH(2-) + trans-Hex-2-enoyl-[acp] <-> Hexanoyl-[acp] + NAD(+) in the intracellular. Hexanoyl-[acyl-carrier protein]:malonyl-CoA C-acyltransferase(decarboxylating, oxoacyl- and enoyl-reducing) (EC 1.3.1.9, 2.3.1.86), encoded by DP1027.
- H(+) + NADH(2-) + trans-Tetradec-2-enoyl-[acp] <-> myristoyl-[acyl-carrier protein] + NAD(+) in the intracellular. Tetradecanoyl-[acyl-carrier protein]:malonyl-CoA C-acyltransferase(decarboxylating, oxoacyl- and enoyl-reducing) (EC 1.3.1.9, 2.3.1.86), encoded by DP1027.
- H(+) + NADH(2-) + trans-Oct-2-enoyl-[acp] <-> NAD(+) + octanoyl-[acyl-carrier protein] in the intracellular. Octanoyl-[acyl-carrier protein]:malonyl-CoA C-acyltransferase(decarboxylating, oxoacyl- and enoyl-reducing) (EC 1.3.1.9, 2.3.1.86), encoded by DP1027.
- H(+) + NADH(2-) + But-2-enoyl-[acyl-carrier protein] <-> Butyryl-[acp] + NAD(+) in the intracellular. Butyryl-[acyl-carrier protein]:malonyl-CoA C-acyltransferase(decarboxylating, oxoacyl- and enoyl-reducing) (EC 1.3.1.9, 2.3.1.86), encoded by DP1027.
- CO(2) + 3-Oxohexanoyl-[acp] + holo-[acyl-carrier protein] <-> carboxyacetyl-[acyl-carrier protein] + Butyryl-[acp] in the intracellular. butyryl-[acyl-carrier protein]:malonyl-[acyl-carrier-protein] C-acyltransferase (decarboxylating) (EC 2.3.1.179, 2.3.1.180, 2.3.1.41, 2.3.1.85, 2.3.1.86), encoded by DP1859 or DP2403 or DP2788 or DP1840 or DP1849.
- H(+) + But-2-enoyl-[acyl-carrier protein] + NADPH <-> Butyryl-[acp] + NADP(+) in the intracellular. Butyryl-[acyl-carrier protein]:malonyl-CoA C-acyltransferase(decarboxylating, oxoacyl- and enoyl-reducing and thioester-hydrolysing) (EC 1.3.1.10), encoded by DP1027.
- CO(2) + 3-Oxodecanoyl-[acp] + holo-[acyl-carrier protein] <-> carboxyacetyl-[acyl-carrier protein] + octanoyl-[acyl-carrier protein] in the intracellular. Octanoyl-[acyl-carrier protein]:malonyl-[acyl-carrier-protein] C-acyltransferase (decarboxylating) (EC 2.3.1.179, 2.3.1.180, 2.3.1.41, 2.3.1.85, 2.3.1.86), encoded by DP1859 or DP2403 or DP2788 or DP1840 or DP1849.
- CoA + carboxyacetyl-[acyl-carrier protein] <-> malonyl-CoA(5-) + holo-[acyl-carrier protein] in the intracellular. Malonyl-CoA:[acyl-carrier-protein] S-malonyltransferase (EC 2.3.1.0, 2.3.1.39, 2.3.1.85, 2.3.1.86), encoded by DP2550.
- H(+) + malonyl-CoA(5-) + ADP + phosphate <-> acetyl-CoA(4-) + ATP + bicarbonate in the intracellular. Acetyl-CoA:carbon-dioxide ligase (ADP-forming) (EC 6.4.1.2), encoded by DP1813.
- diphosphate(3-) + AMP + palmitoyl-CoA <-> palmitate + CoA + ATP in the intracellular. Palmitate:CoA ligase (AMP-forming) (EC 6.2.1.12, 6.2.1.3), encoded by DP0067 or DP0555 or DP1333 or MetaCyc_GJW5_67_MONOMER or MetaCyc_GJW5_1381_MONOMER.

Subsystem: Fatty acid biosynthesis